One subsystem of output (mishakula-group/BioEMMA_article), a genome-scale metabolic model of an organism or community that the file does not name: 33 reactions and 2 genes.

1. CDPdiacylglycerol:sn-glycerol-3-phosphate 3-phosphatidyltransferase, EC 2.7.8.5
   Glycerol-3-phosphate + CDP-diacylglycerol <=> CMP + Phosphatidylglycerophosphate  (cytosol)
   Genes: GJPNBCKF_00079

2. Phosphatidylglycerophosphate phosphohydrolase, EC 3.1.3.27
   H2O + Phosphatidylglycerophosphate => Phosphate + H+ + Phosphatidylglycerol  (cytosol)
   Genes: GJPNBCKF_01279

3. Phosphatidylglycerol phosphate phosphatase (Ecoli), EC 3.1.3.27
   H2O + Phosphatidylglycerophosphate => Phosphate + H+ + Phospatidylglycerol (Ecoli)  (cytosol)
   Genes: GJPNBCKF_01279

4. Phosphatidylglycerol synthase (n-C12:0), EC 2.7.8.5
   Glycerol-3-phosphate + CDP-1,2-didodecanoylglycerol => CMP + Phosphatidylglycerophosphate didodecanoyl  (cytosol)
   Genes: GJPNBCKF_00079

5. phosphatidylglycerol phosphate phosphatase (n-C14:0), EC 3.1.3.27
   H2O + Phosphatidylglycerophosphate didodecanoyl => Phosphate + H+ + Phosphatidylglycerol didodecanoyl  (cytosol)
   Genes: GJPNBCKF_01279

6. Phosphatidylglycerol synthase (n-C14:0), EC 2.7.8.5
   Glycerol-3-phosphate + CDP-1,2-ditetradecanoylglycerol => CMP + Phosphatidylglycerophosphate ditetradecanoyl  (cytosol)
   Genes: GJPNBCKF_00079

7. phosphatidylglycerol phosphate phosphatase (n-C14:0), EC 3.1.3.27
   H2O + Phosphatidylglycerophosphate ditetradecanoyl => Phosphate + H+ + Phosphatidylglycerol ditetradecanoyl  (cytosol)
   Genes: GJPNBCKF_01279

8. Phosphatidylglycerol synthase (n-C14:1), EC 2.7.8.5
   Glycerol-3-phosphate + CDP-1,2-ditetradec-7-enoylglycerol => CMP + Phosphatidylglycerophosphate ditetradec-7-enoyl  (cytosol)
   Genes: GJPNBCKF_00079

9. phosphatidylglycerol phosphate phosphatase (n-C14:1), EC 3.1.3.27
   H2O + Phosphatidylglycerophosphate ditetradec-7-enoyl => Phosphate + H+ + Phosphatidylglycerol ditetradec-7-enoyl  (cytosol)
   Genes: GJPNBCKF_01279

10. Phosphatidylglycerol synthase (n-C16:0), EC 2.7.8.5
   Glycerol-3-phosphate + CDP-1,2-dihexadecanoylglycerol => CMP + Phosphatidylglycerophosphate dihexadecanoyl  (cytosol)
   Genes: GJPNBCKF_00079

11. phosphatidylglycerol phosphate phosphatase (n-C16:0), EC 3.1.3.27
   H2O + Phosphatidylglycerophosphate dihexadecanoyl => Phosphate + H+ + Phosphatidylglycerol dihexadecanoyl  (cytosol)
   Genes: GJPNBCKF_01279

12. Phosphatidylglycerol synthase (n-C16:1), EC 2.7.8.5
   Glycerol-3-phosphate + CDP-1,2-dihexadec-9-enoylglycerol => CMP + Phosphatidylglycerophosphate dihexadec-9-enoyl  (cytosol)
   Genes: GJPNBCKF_00079

13. phosphatidylglycerol phosphate phosphatase (n-C16:1), EC 3.1.3.27
   H2O + Phosphatidylglycerophosphate dihexadec-9-enoyl => Phosphate + H+ + Phosphatidylglycerol dihexadec-9-enoyl  (cytosol)
   Genes: GJPNBCKF_01279

14. Phosphatidylglycerol synthase (n-C18:0), EC 2.7.8.5
   Glycerol-3-phosphate + CDP-1,2-dioctadecanoylglycerol => CMP + Phosphatidylglycerophosphate dioctadecanoyl  (cytosol)
   Genes: GJPNBCKF_00079

15. phosphatidylglycerol phosphate phosphatase (n-C18:0), EC 3.1.3.27
   H2O + Phosphatidylglycerophosphate dioctadecanoyl => Phosphate + H+ + Phosphatidylglycerol dioctadecanoyl  (cytosol)
   Genes: GJPNBCKF_01279

16. Phosphatidylglycerol synthase (n-C18:1), EC 2.7.8.5
   Glycerol-3-phosphate + CDP-1,2-dioctadec-11-enoylglycerol => CMP + Phosphatidylglycerophosphate dioctadec-11-enoyl  (cytosol)
   Genes: GJPNBCKF_00079

17. phosphatidylglycerol phosphate phosphatase (n-C18:1), EC 3.1.3.27
   H2O + Phosphatidylglycerophosphate dioctadec-11-enoyl => Phosphate + H+ + Phosphatidylglycerol dioctadec-11-enoyl  (cytosol)
   Genes: GJPNBCKF_01279

18. isoheptadecanoyl-CDPdiacylglycerol:sn-glycerol-3-phosphate 3-phosphatidyltransferase, EC 2.7.8.5
   Glycerol-3-phosphate + CDP-1,2-diisoheptadecanoylglycerol <=> CMP + Diisoheptadecanoylphosphatidylglycerophosphate  (cytosol)
   Genes: GJPNBCKF_00079

19. isoheptadecanoyl-Phosphatidylglycerophosphate phosphohydrolase, EC 3.1.3.27
   H2O + Diisoheptadecanoylphosphatidylglycerophosphate => Phosphate + H+ + Diisoheptadecanoylphosphatidylglycerol  (cytosol)
   Genes: GJPNBCKF_01279

20. anteisoheptadecanoyl-CDPdiacylglycerol:sn-glycerol-3-phosphate 3-phosphatidyltransferase, EC 2.7.8.5
   Glycerol-3-phosphate + CDP-1,2-dianteisoheptadecanoylglycerol <=> CMP + Dianteisoheptadecanoylphosphatidylglycerophosphate  (cytosol)
   Genes: GJPNBCKF_00079

21. anteisoheptadecanoyl-Phosphatidylglycerophosphate phosphohydrolase, EC 3.1.3.27
   H2O + Dianteisoheptadecanoylphosphatidylglycerophosphate => Phosphate + H+ + Dianteisoheptadecanoylphosphatidylglycerol  (cytosol)
   Genes: GJPNBCKF_01279

22. isotetradecanoyl-CDPdiacylglycerol:sn-glycerol-3-phosphate 3-phosphatidyltransferase, EC 2.7.8.5
   Glycerol-3-phosphate + CDP-1,2-diisotetradecanoylglycerol <=> CMP + Diisotetradecanoylphosphatidylglycerophosphate  (cytosol)
   Genes: GJPNBCKF_00079

23. isotetradecanoyl-Phosphatidylglycerophosphate phosphohydrolase, EC 3.1.3.27
   H2O + Diisotetradecanoylphosphatidylglycerophosphate => Phosphate + H+ + Diisotetradecanoylphosphatidylglycerol  (cytosol)
   Genes: GJPNBCKF_01279

24. isopentadecanoyl-CDPdiacylglycerol:sn-glycerol-3-phosphate 3-phosphatidyltransferase, EC 2.7.8.5
   Glycerol-3-phosphate + CDP-1,2-diisopentadecanoylglycerol <=> CMP + Diisopentadecanoylphosphatidylglycerophosphate  (cytosol)
   Genes: GJPNBCKF_00079

25. isopentadecanoyl-Phosphatidylglycerophosphate phosphohydrolase, EC 3.1.3.27
   H2O + Diisopentadecanoylphosphatidylglycerophosphate => Phosphate + H+ + Diisopentadecanoylphosphatidylglycerol  (cytosol)
   Genes: GJPNBCKF_01279

26. anteisopentadecanoyl-CDPdiacylglycerol:sn-glycerol-3-phosphate 3-phosphatidyltransferase, EC 2.7.8.5
   Glycerol-3-phosphate + CDP-1,2-dianteisopentadecanoylglycerol <=> CMP + Dianteisopentadecanoylphosphatidylglycerophosphate  (cytosol)
   Genes: GJPNBCKF_00079

27. anteisopentadecanoyl-Phosphatidylglycerophosphate phosphohydrolase, EC 3.1.3.27
   H2O + Dianteisopentadecanoylphosphatidylglycerophosphate => Phosphate + H+ + Dianteisopentadecanoylphosphatidylglycerol  (cytosol)
   Genes: GJPNBCKF_01279

28. isohexadecanoyl-CDPdiacylglycerol:sn-glycerol-3-phosphate 3-phosphatidyltransferase, EC 2.7.8.5
   Glycerol-3-phosphate + CDP-1,2-diisohexadecanoylglycerol <=> CMP + Diisohexadecanoylphosphatidylglycerophosphate  (cytosol)
   Genes: GJPNBCKF_00079

29. isohexadecanoyl-Phosphatidylglycerophosphate phosphohydrolase, EC 3.1.3.27
   H2O + Diisohexadecanoylphosphatidylglycerophosphate => Phosphate + H+ + Diisohexadecanoylphosphatidylglycerol  (cytosol)
   Genes: GJPNBCKF_01279

30. PGP phosphatase, EC 3.1.3.27
   H2O + phosphatidylglycerolphosphate (1-oleoyl, 2-palmitoyl) => Phosphate + (2S)-2,3-dihydroxypropyl (2R)-2-(hexadecanoyloxy)-3-[(9Z)-octadec-9-enoyloxy]propyl phosphate  (cytosol)
   Genes: GJPNBCKF_01279

31. phosphatidylglycerol phosphatase, EC 3.1.3.27
   H2O + phosphatidylglycerolphosphate (1,2-di-stearoyl) => Phosphate + phosphatidylglycerol (dioctadecanoyl, n-C18:0)  (cytosol)
   Genes: GJPNBCKF_01279

32. phosphatidylglycerol phosphatase, EC 3.1.3.27
   H2O + 1,2-dipalmitoyl-phosphatidylglycerol-phosphate => Phosphate + (2R)-2,3-bis(hexadecanoyloxy)propyl (2S)-2,3-dihydroxypropyl phosphate  (cytosol)
   Genes: GJPNBCKF_01279

33. phosphatidylglycerol phosphatase, EC 3.1.3.27
   H2O + Phosphatidylglycerophosphate (dihexadec-9-enoyl, n-C16:1) => Phosphate + phosphatidylglycerol (dihexadec-9-enoyl, n-C16:1)  (cytosol)
   Genes: GJPNBCKF_01279

Subsystem: cardiolipin biosynthesis III